Malate aspartate shuttle in Homo sapiens
Subsystem of S1SBMLmodel (MolecularBioinformatics/NAD-GSMM), a genome-scale metabolic model of Homo sapiens. It holds 5 reactions and 6 genes.

reaction | equation | compartment | EC | gene rule | PMID
MDH (S)-Malate + NAD+ --> Oxaloacetate + NADH + H+ | (S)-Malate + NAD ⇌ H + NADH + Oxaloacetate | unknownCompartment1 | 1.1.1.37 | MDH1 | -
ASPTA L-Aspartate + 2-Oxoglutarate --> Oxaloacetate + L-Glutamate | 2-Oxoglutarate + L-Aspartate ⇌ L-Glutamate + Oxaloacetate | unknownCompartment1 | 2.6.1.1 | GOT1 | -
ASPGLUmB MitoCore Glutamate/Aspartate Antiporter (AGC1) - glutamate (in) for aspartate (out) | L-Aspartate [unknownCompartment2] + L-Glutamate [unknownCompartment1] + H [unknownCompartment1] + Proton Motive Force [unknownCompartment1] → L-Aspartate [unknownCompartment1] + L-Glutamate [unknownCompartment2] + H [unknownCompartment2] + Proton Motive Force [unknownCompartment2] | several | - | SLC25A12 or SLC25A13 | -
ASPTAm L-Aspartate + 2-Oxoglutarate --> Oxaloacetate + L-Glutamate | 2-Oxoglutarate + L-Aspartate ⇌ L-Glutamate + Oxaloacetate | unknownCompartment2 | 2.6.1.1 | GOT2 | -
AKGMALtm Malate - Oxoglutarate (OGC) Antiporter | 2-Oxoglutarate [unknownCompartment2] + (S)-Malate [unknownCompartment1] ⇌ 2-Oxoglutarate [unknownCompartment1] + (S)-Malate [unknownCompartment2] | several | - | SLC25A11 | -